bin_216 (David-Lee86/min-com-choc): CDP-diacylglycerol biosynthesis I
Organism: an organism or community that the file does not name
4 reactions and 7 genes.

1. sn-Glycerol-3-phosphate:NAD+ 2-oxidoreductase (GLYC3PDEHYDROGBIOSYN-RXN)
   glycerone phosphate + NAD(P)H + H+ => sn-glycerol 3-phosphate + NAD(P)+  (cytosol)
   Genes: (bin_216_contig8_183580_183840_-) or (bin_216_contig8_182834_183562_-)

2. stearoyl-glycerol-3-phosphate O-acyltransferase (RXN-1381)
   an acyl-CoA + sn-glycerol 3-phosphate => a 2-lysophosphatidate + CoA  (cytosol)
   Genes: (bin_216_contig10_15894_16214_+) or (bin_216_contig10_16142_16927_+) or (bin_216_contig10_288592_289206_+)

3. 1-acyl-sn-glycero-3-phosphate acyltransferase (RXN-1623)
   an acyl-CoA + a 2-lysophosphatidate => a phosphatidate + CoA  (cytosol)
   Genes: bin_216_contig7_112666_113112_-

4. CDP diglyceride pyrophosphorylase (CDPDIGLYSYN-RXN)
   CTP + a phosphatidate + H+ => a CDP-diacylglycerol + diphosphate  (cytosol)
   Genes: bin_216_contig7_119996_120781_+